Glycerophospholipid metabolism in Escherichia coli TW07793 (part 1 of 2)
Subsystem of AGORA2 Escherichia coli TW07793, a genome-scale metabolic model of Escherichia coli TW07793, version 2.01. It holds 191 reactions and 27 genes.

- 14-methyl-hexa-decanoyl-ACP + CoA <-> acyl carrier protein + fa12coa,Anteiso-C17:0 CoA Anteisoheptadecanoyl-CoA in the cytosol. 14-methyl-hexa-decanoyl-ACP[acyl-carrier-protein] transferase (EC 2.3.1.180), encoded by ECTW07793_RS01260.
- 2-methylbutanoyl-CoA(4-) + acyl carrier protein <-> 2-methylbutanoyl-ACP,2-methylbutyryl-ACP + CoA in the cytosol. 2-methylbutanoyl-CoA[acyl-carrier-protein] transferase (EC 2.3.1.180), encoded by ECTW07793_RS01260.
- 12-methyl-tetra-decanoyl-ACP + CoA <-> acyl carrier protein + fa4coa,Anteiso-C15:0 CoA Anteisopentadecanoyl-CoA in the cytosol. 12-methyl-tetra-decanoyl-ACP[acyl-carrier-protein] transferase (EC 2.3.1.180), encoded by ECTW07793_RS01260.
- acyl carrier protein + isobutyryl-CoA(4-) <-> 2-methylpropionyl-ACP,isobutyryl-ACP + CoA in the cytosol. 2-methylpropionyl-CoA[acyl-carrier-protein] transferase (EC 2.3.1.180), encoded by ECTW07793_RS01260.
- 14-methyl-pentadecanoyl-ACP + CoA <-> acyl carrier protein + fa6coa,Iso-C16:0 CoA Isohexadecanoyl-CoA in the cytosol. 14-methyl-pentadecanoyl-ACP[acyl-carrier-protein] transferase (EC 2.3.1.180), encoded by ECTW07793_RS01260.
- 15-methyl-hexa-decanoyl-ACP + CoA <-> acyl carrier protein + fa11coa, Iso-C17:0 CoA Isoheptadecanoyl-CoA in the cytosol. 15-methyl-hexa-decanoyl-ACP[acyl-carrier-protein] transferase (EC 2.3.1.180), encoded by ECTW07793_RS01260.
- 13-methyl-tetra-decanoyl-ACP + CoA <-> acyl carrier protein + fa3coa,Iso-C15:0 CoA Isopentadecanoyl-CoA in the cytosol. 13-methyl-tetra-decanoyl-ACP[acyl-carrier-protein] transferase (EC 2.3.1.180), encoded by ECTW07793_RS01260.
- 12-methyl-tridecanoyl-ACP + CoA <-> acyl carrier protein + fa1coa,Iso-C14:0 CoA Isotetradecanoyl-CoA in the cytosol. 12-methyl-tridecanoyl-ACP[acyl-carrier-protein] transferase (EC 2.3.1.180), encoded by ECTW07793_RS01260.
- acyl carrier protein + Isovaleryl-CoA <-> 3-methylbutanoyl-ACP,isovaleryl-ACP + CoA in the cytosol. 3-methylbutanoyl-CoA[acyl-carrier-protein] transferase (EC 2.3.1.180), encoded by ECTW07793_RS01260.
- CoA + Palmitoyl-ACP (n-C16:0ACP) <-> acyl carrier protein + Palmitoyl-CoA (n-C16:0CoA) in the cytosol. hexadecanoyl-ACP[acyl-carrier-protein] transferase (EC 2.3.1.180), encoded by ECTW07793_RS01260.
- CoA + Octadecanoyl-ACP (n-C18:0ACP) <-> acyl carrier protein + Stearoyl-CoA (n-C18:0CoA) in the cytosol. stearyl-ACP[acyl-carrier-protein] transferase (EC 2.3.1.180), encoded by ECTW07793_RS01260.
- CoA + Myristoyl-ACP (n-C14:0ACP) <-> acyl carrier protein + Tetradecanoyl-CoA (n-C14:0CoA) in the cytosol. tetradecanoyl-ACP[acyl-carrier-protein] transferase (EC 2.3.1.180), encoded by ECTW07793_RS01260.
- 1-tetradecanoyl-sn-glycerol 3-phosphate + Tetradecanoyl-CoA (n-C14:0CoA) -> CoA + 1,2-ditetradecanoyl-sn-glycerol 3-phosphate in the cytosol. myristoyl-1-acylglycerol-3-phosphate O-acyltransferase (EC 2.3.1.51), encoded by ECTW07793_RS18965.
- CTP + H+ + 1,2-ditetradecanoyl-sn-glycerol 3-phosphate -> CDP-1,2-ditetradecanoylglycerol + Diphosphate in the cytosol. CDP-diacylglycerol synthetase (n-C14:0) (EC 2.7.7.41), encoded by ECTW07793_RS05975.
- CDP-1,2-ditetradecanoylglycerol + H2O -> CMP + 2 H+ + 1,2-ditetradecanoyl-sn-glycerol 3-phosphate in the cytosol. CDP-Diacylglycerol pyrophostatase (n-C14:0) (EC 3.6.1.26), encoded by ECTW07793_RS09215.
- CDP-1,2-ditetradecanoylglycerol + Glycerol 3-phosphate -> CMP + H+ + Phosphatidylglycerophosphate (ditetradecanoyl, n-C14:0) in the cytosol. Phosphatidylglycerol synthase (n-C14:0) (EC 2.7.8.5), encoded by ECTW07793_RS10430.
- H2O + Phosphatidylglycerophosphate (ditetradecanoyl, n-C14:0) -> Phosphatidylglycerol (ditetradecanoyl, n-C14:0) + phosphate in the cytosol. phosphatidylglycerol phosphate phosphatase (n-C14:0) (EC 3.1.3.27), encoded by ECTW07793_RS04320 or ECTW07793_RS00420.
- 2 Phosphatidylglycerol (ditetradecanoyl, n-C14:0) <-> cardiolipin (tetratetradecanoyl, n-C14:0) + Glycerol in the cytosol. myristoyl-cardiolipin synthase (EC 2.7.8.-), encoded by ECTW07793_RS02675 or ECTW07793_RS00550.
- 2 Phosphatidylglycerol (dihexadecanoyl, n-C16:0) <-> cardiolipin (tetrahexadecanoyl, n-C16:0) + Glycerol in the cytosol. palmitoyl-cardiolipin synthase (EC 2.7.8.-), encoded by ECTW07793_RS00550 or ECTW07793_RS02675.
- 2 Phosphatidylglycerol (dioctadecanoyl, n-C18:0) <-> cardiolipin (tetraoctadecanoyl, n-C18:0) + Glycerol in the cytosol. stearoyl-cardiolipin synthase (EC 2.7.8.-), encoded by ECTW07793_RS00550 or ECTW07793_RS02675.
- 2 Phosphatidylglycerol (12-methyl-tetradecanoyl, anteiso-C15) <-> cardiolipin (12-methyl-tetradecanoyl, anteiso-C15) + Glycerol in the cytosol. anteisopentadecanoyl-cardiolipin synthase (EC 2.7.8.-), encoded by ECTW07793_RS02675 or ECTW07793_RS00550.
- 2 Phosphatidylglycerol (14-methyl-hexadecanoyl, anteiso-C17) <-> cardiolipin (14-methyl-hexadecanoyl, anteiso-C17) + Glycerol in the cytosol. anteisoheptadecanoyl-cardiolipin synthase (EC 2.7.8.-), encoded by ECTW07793_RS02675 or ECTW07793_RS00550.
- 2 Phosphatidylglycerol (12-methyltridecanoyl, iso-C14) <-> cardiolipin (12-methyl-tridecanoyl, iso-C14) + Glycerol in the cytosol. isotetradecanoyl-cardiolipin synthase (EC 2.7.8.-), encoded by ECTW07793_RS00550 or ECTW07793_RS02675.
- 2 Phosphatidylglycerol (13-methyltetradecanoyl, iso-C15) <-> cardiolipin (13-methyl-tetradecanoyl, iso-C15) + Glycerol in the cytosol. isopentadecanoyl-cardiolipin synthase (EC 2.7.8.-), encoded by ECTW07793_RS00550 or ECTW07793_RS02675.
- 2 Phosphatidylglycerol (14-methylpentadecanoyl, iso-C16) <-> cardiolipin (14-methyl-pentadecanoyl, iso-C16) + Glycerol in the cytosol. isohexadecanoyl-cardiolipin synthase (EC 2.7.8.-), encoded by ECTW07793_RS02675 or ECTW07793_RS00550.
- 2 Phosphatidylglycerol (15-methyl-hexadecanoyl, iso-C17) <-> cardiolipin (15-methyl-hexadecanoyl, iso-C17) + Glycerol in the cytosol. isoheptadecanoyl-cardiolipin synthase (EC 2.7.8.-), encoded by ECTW07793_RS02675 or ECTW07793_RS00550.
- Glycerol + NAD+ -> glycerone + H+ + NADH in the cytosol. Glycerol dehydrogenase (EC 1.1.1.6), encoded by ECTW07793_RS03615 or ECTW07793_RS09055.
- ATP + Glycerol -> ADP + Glycerol 3-phosphate + H+ in the cytosol. Glycerol Kinase (EC 2.7.1.30), encoded by ECTW07793_RS09175.
- Dodecanoyl-ACP (n-C12:0ACP) + Glycerol 3-phosphate -> 1-acyl-sn-glycerol 3-phosphate(2-) + acyl carrier protein in the cytosol. glycerol-3-phosphate acyltransferase (C12:0) (EC 2.3.1.15), encoded by ECTW07793_RS08525 or (ECTW07793_RS01270 and ECTW07793_RS18760).
- 1-acyl-sn-glycerol 3-phosphate(2-) + Dodecanoyl-ACP (n-C12:0ACP) -> acyl carrier protein + 1,2-didodecanoyl-sn-glycerol 3-phosphate in the cytosol. 1-tetradecanoyl-sn-glycerol 3-phosphate O-acyltransferase (n-C12:0) (EC 2.3.1.51), encoded by ECTW07793_RS18965.
- CTP + H+ + 1,2-didodecanoyl-sn-glycerol 3-phosphate -> CDP-1,2-didodecanoylglycerol + Diphosphate in the cytosol. CDP-diacylglycerol synthetase (n-C12:0) (EC 2.7.7.41), encoded by ECTW07793_RS05975.
- CDP-1,2-didodecanoylglycerol + H2O -> CMP + 2 H+ + 1,2-didodecanoyl-sn-glycerol 3-phosphate in the cytosol. CDP-Diacylglycerol pyrophostatase (n-C12:0) (EC 3.6.1.26), encoded by ECTW07793_RS09215.
- CDP-1,2-didodecanoylglycerol + Glycerol 3-phosphate -> CMP + H+ + Phosphatidylglycerophosphate (didodecanoyl, n-C12:0) in the cytosol. Phosphatidylglycerol synthase (n-C12:0) (EC 2.7.8.5), encoded by ECTW07793_RS10430.
- H2O + Phosphatidylglycerophosphate (didodecanoyl, n-C12:0) -> Phosphatidylglycerol (didodecanoyl, n-C12:0) + phosphate in the cytosol. phosphatidylglycerol phosphate phosphatase (n-C14:0) (EC 3.1.3.27), encoded by ECTW07793_RS04320 or ECTW07793_RS00420.
- CDP-1,2-didodecanoylglycerol + L-serine -> CMP + H+ + phosphatidylserine (didodecanoyl, n-C12:0) in the cytosol. Phosphatidylserine syntase (n-C12:0) (EC 2.7.8.8), encoded by ECTW07793_RS21020.
- H+ + phosphatidylserine (didodecanoyl, n-C12:0) -> CO2 + phosphatidylethanolamine (didodecanoyl, n-C12:0) in the cytosol. Phosphatidylserine decarboxylase (n-C12:0) (EC 4.1.1.65), encoded by ECTW07793_RS07840.
- 1-acyl-sn-glycerol 3-phosphate(2-) + H2O -> laurate + Glycerol 3-phosphate + H+ in the cytosol. Lysophospholipase L1 (2-acylglycerophosphotidate, n-C12:0) (EC 3.1.1.5), encoded by ECTW07793_RS14980.
- Glycerol 3-phosphate + Myristoyl-ACP (n-C14:0ACP) -> 1-tetradecanoyl-sn-glycerol 3-phosphate + acyl carrier protein in the cytosol. glycerol-3-phosphate acyltransferase (C14:0) (EC 2.3.1.15), encoded by ECTW07793_RS08525 or (ECTW07793_RS01270 and ECTW07793_RS18760).
- 1-tetradecanoyl-sn-glycerol 3-phosphate + Myristoyl-ACP (n-C14:0ACP) -> acyl carrier protein + 1,2-ditetradecanoyl-sn-glycerol 3-phosphate in the cytosol. 1-tetradecanoyl-sn-glycerol 3-phosphate O-acyltransferase (n-C14:0) (EC 2.3.1.51), encoded by ECTW07793_RS18965.
- 1-tetradecanoyl-sn-glycerol 3-phosphate + H2O -> Glycerol 3-phosphate + H+ + tetradecanoate (n-C14:0) in the cytosol. Lysophospholipase L1 (2-acylglycerophosphotidate, n-C14:0) (EC 3.1.1.5), encoded by ECTW07793_RS14980.
- Glycerol 3-phosphate + cis-tetradec-7-enoyl-[acyl-carrier protein] (n-C14:1) -> 1-tetradec-7-enoyl-sn-glycerol 3-phosphate + acyl carrier protein in the cytosol. glycerol-3-phosphate acyltransferase (C14:1) (EC 2.3.1.15), encoded by ECTW07793_RS08525 or (ECTW07793_RS01270 and ECTW07793_RS18760).
- 1-tetradec-7-enoyl-sn-glycerol 3-phosphate + cis-tetradec-7-enoyl-[acyl-carrier protein] (n-C14:1) -> acyl carrier protein + 1,2-ditetradec-7-enoyl-sn-glycerol 3-phosphate in the cytosol. 1-tetradec-7-enoyl-sn-glycerol 3-phosphate O-acyltransferase (n-C14:1) (EC 2.3.1.51), encoded by ECTW07793_RS18965.
- CTP + H+ + 1,2-ditetradec-7-enoyl-sn-glycerol 3-phosphate -> CDP-1,2-ditetradec-7-enoylglycerol + Diphosphate in the cytosol. CDP-diacylglycerol synthetase (n-C14:1) (EC 2.7.7.41), encoded by ECTW07793_RS05975.
- CDP-1,2-ditetradec-7-enoylglycerol + H2O -> CMP + 2 H+ + 1,2-ditetradec-7-enoyl-sn-glycerol 3-phosphate in the cytosol. CDP-Diacylglycerol pyrophostatase (n-C14:1) (EC 3.6.1.26), encoded by ECTW07793_RS09215.
- CDP-1,2-ditetradec-7-enoylglycerol + Glycerol 3-phosphate -> CMP + H+ + Phosphatidylglycerophosphate (ditetradec-7-enoyl, n-C14:1) in the cytosol. Phosphatidylglycerol synthase (n-C14:1) (EC 2.7.8.5), encoded by ECTW07793_RS10430.
- H2O + Phosphatidylglycerophosphate (ditetradec-7-enoyl, n-C14:1) -> Phosphatidylglycerol (ditetradec-7-enoyl, n-C14:1) + phosphate in the cytosol. phosphatidylglycerol phosphate phosphatase (n-C14:1) (EC 3.1.3.27), encoded by ECTW07793_RS04320 or ECTW07793_RS00420.
- CDP-1,2-ditetradec-7-enoylglycerol + L-serine -> CMP + H+ + phosphatidylserine (ditetradec-7-enoyl, n-C14:1) in the cytosol. Phosphatidylserine syntase (n-C14:1) (EC 2.7.8.8), encoded by ECTW07793_RS21020.
- H+ + phosphatidylserine (ditetradec-7-enoyl, n-C14:1) -> CO2 + phosphatidylethanolamine (ditetradec-7-enoyl, n-C14:1) in the cytosol. Phosphatidylserine decarboxylase (n-C14:1) (EC 4.1.1.65), encoded by ECTW07793_RS07840.
- 1-tetradec-7-enoyl-sn-glycerol 3-phosphate + H2O -> Glycerol 3-phosphate + H+ + tetradecenoate (n-C14:1) in the cytosol. Lysophospholipase L1 (2-acylglycerophosphotidate, n-C14:1) (EC 3.1.1.5), encoded by ECTW07793_RS14980.
- Glycerol 3-phosphate + Palmitoyl-ACP (n-C16:0ACP) -> 1-hexadecanoyl-sn-glycerol 3-phosphate + acyl carrier protein in the cytosol. glycerol-3-phosphate acyltransferase (C16:0) (EC 2.3.1.15), encoded by ECTW07793_RS08525 or (ECTW07793_RS01270 and ECTW07793_RS18760).
- 1-hexadecanoyl-sn-glycerol 3-phosphate + Palmitoyl-CoA (n-C16:0CoA) -> CoA + 1,2-dihexadecanoyl-sn-glycerol 3-phosphate in the cytosol. palmitoyl-1-acylglycerol-3-phosphate O-acyltransferase (EC 2.3.1.51), encoded by ECTW07793_RS18965.
- CTP + H+ + 1,2-dihexadecanoyl-sn-glycerol 3-phosphate -> CDP-1,2-dihexadecanoylglycerol + Diphosphate in the cytosol. CDP-diacylglycerol synthetase (n-C16:0) (EC 2.7.7.41), encoded by ECTW07793_RS05975.
- CDP-1,2-dihexadecanoylglycerol + H2O -> CMP + 2 H+ + 1,2-dihexadecanoyl-sn-glycerol 3-phosphate in the cytosol. CDP-Diacylglycerol pyrophostatase (n-C16:0) (EC 3.6.1.26), encoded by ECTW07793_RS09215.
- CDP-1,2-dihexadecanoylglycerol + Glycerol 3-phosphate -> CMP + H+ + Phosphatidylglycerophosphate (dihexadecanoyl, n-C16:0) in the cytosol. Phosphatidylglycerol synthase (n-C16:0) (EC 2.7.8.5), encoded by ECTW07793_RS10430.
- H2O + Phosphatidylglycerophosphate (dihexadecanoyl, n-C16:0) -> Phosphatidylglycerol (dihexadecanoyl, n-C16:0) + phosphate in the cytosol. phosphatidylglycerol phosphate phosphatase (n-C16:0) (EC 3.1.3.27), encoded by ECTW07793_RS04320 or ECTW07793_RS00420.
- CDP-1,2-dihexadecanoylglycerol + L-serine -> CMP + H+ + phosphatidylserine (dihexadecanoyl, n-C16:0) in the cytosol. Phosphatidylserine syntase (n-C16:0) (EC 2.7.8.8), encoded by ECTW07793_RS21020.
- H+ + phosphatidylserine (dihexadecanoyl, n-C16:0) -> CO2 + phosphatidylethanolamine (dihexadecanoyl, n-C16:0) in the cytosol. Phosphatidylserine decarboxylase (n-C16:0) (EC 4.1.1.65), encoded by ECTW07793_RS07840.
- 1-hexadecanoyl-sn-glycerol 3-phosphate + Palmitoyl-ACP (n-C16:0ACP) -> acyl carrier protein + 1,2-dihexadecanoyl-sn-glycerol 3-phosphate in the cytosol. 1-hexadecanoyl-sn-glycerol 3-phosphate O-acyltransferase (n-C16:0) (EC 2.3.1.51), encoded by ECTW07793_RS18965.
- 1-hexadecanoyl-sn-glycerol 3-phosphate + H2O -> Glycerol 3-phosphate + H+ + Hexadecanoate (n-C16:0) in the cytosol. Lysophospholipase L1 (2-acylglycerophosphotidate, n-C16:0) (EC 3.1.1.5), encoded by ECTW07793_RS14980.
- Glycerol 3-phosphate + cis-hexadec-9-enoyl-[acyl-carrier protein] (n-C16:1) -> 1-hexadec-9-enoyl-sn-glycerol 3-phosphate + acyl carrier protein in the cytosol. glycerol-3-phosphate acyltransferase (C16:1) (EC 2.3.1.15), encoded by ECTW07793_RS08525 or (ECTW07793_RS18760 and ECTW07793_RS01270).
- 1-hexadec-9-enoyl-sn-glycerol 3-phosphate + cis-hexadec-9-enoyl-[acyl-carrier protein] (n-C16:1) -> acyl carrier protein + 1,2-dihexadec-9-enoyl-sn-glycerol 3-phosphate in the cytosol. 1-hexadec-7-enoyl-sn-glycerol 3-phosphate O-acyltransferase (n-C16:1) (EC 2.3.1.51), encoded by ECTW07793_RS18965.
- CTP + H+ + 1,2-dihexadec-9-enoyl-sn-glycerol 3-phosphate -> CDP-1,2-dihexadec-9-enoylglycerol + Diphosphate in the cytosol. CDP-diacylglycerol synthetase (n-C16:1) (EC 2.7.7.41), encoded by ECTW07793_RS05975.
- CDP-1,2-dihexadec-9-enoylglycerol + H2O -> CMP + 2 H+ + 1,2-dihexadec-9-enoyl-sn-glycerol 3-phosphate in the cytosol. CDP-Diacylglycerol pyrophostatase (n-C16:1) (EC 3.6.1.26), encoded by ECTW07793_RS09215.
- CDP-1,2-dihexadec-9-enoylglycerol + Glycerol 3-phosphate -> CMP + H+ + Phosphatidylglycerophosphate (dihexadec-9-enoyl, n-C16:1) in the cytosol. Phosphatidylglycerol synthase (n-C16:1) (EC 2.7.8.5), encoded by ECTW07793_RS10430.
- H2O + Phosphatidylglycerophosphate (dihexadec-9-enoyl, n-C16:1) -> Phosphatidylglycerol (dihexadec-9-enoyl, n-C16:1) + phosphate in the cytosol. phosphatidylglycerol phosphate phosphatase (n-C16:1) (EC 3.1.3.27), encoded by ECTW07793_RS04320 or ECTW07793_RS00420.
- CDP-1,2-dihexadec-9-enoylglycerol + L-serine -> CMP + H+ + phosphatidylserine (dihexadec-9-enoyl, n-C16:1) in the cytosol. Phosphatidylserine syntase (n-C16:1) (EC 2.7.8.8), encoded by ECTW07793_RS21020.
- H+ + phosphatidylserine (dihexadec-9-enoyl, n-C16:1) -> CO2 + phosphatidylethanolamine (dihexadec-9enoyl, n-C16:1) in the cytosol. Phosphatidylserine decarboxylase (n-C16:1) (EC 4.1.1.65), encoded by ECTW07793_RS07840.
- 1-hexadec-9-enoyl-sn-glycerol 3-phosphate + H2O -> Glycerol 3-phosphate + H+ + Hexadecenoate (n-C16:1) in the cytosol. Lysophospholipase L1 (2-acylglycerophosphotidate, n-C16:1) (EC 3.1.1.5), encoded by ECTW07793_RS14980.
- Glycerol 3-phosphate + Octadecanoyl-ACP (n-C18:0ACP) -> 1-octadecanoyl-sn-glycerol 3-phosphate + acyl carrier protein in the cytosol. glycerol-3-phosphate acyltransferase (C18:0) (EC 2.3.1.15), encoded by ECTW07793_RS08525 or (ECTW07793_RS18760 and ECTW07793_RS01270).
- 1-octadecanoyl-sn-glycerol 3-phosphate + Stearoyl-CoA (n-C18:0CoA) -> CoA + 1,2-dioctadecanoyl-sn-glycerol 3-phosphate in the cytosol. stearoyl-1-acylglycerol-3-phosphate O-acyltransferase (EC 2.3.1.51), encoded by ECTW07793_RS18965.
- CTP + H+ + 1,2-dioctadecanoyl-sn-glycerol 3-phosphate -> CDP-1,2-dioctadecanoylglycerol + Diphosphate in the cytosol. CDP-diacylglycerol synthetase (n-C18:0) (EC 2.7.7.41), encoded by ECTW07793_RS05975.
- CDP-1,2-dioctadecanoylglycerol + H2O -> CMP + 2 H+ + 1,2-dioctadecanoyl-sn-glycerol 3-phosphate in the cytosol. CDP-Diacylglycerol pyrophostatase (n-C18:0) (EC 3.6.1.26), encoded by ECTW07793_RS09215.
- CDP-1,2-dioctadecanoylglycerol + Glycerol 3-phosphate -> CMP + H+ + Phosphatidylglycerophosphate (dioctadecanoyl, n-C18:0) in the cytosol. Phosphatidylglycerol synthase (n-C18:0) (EC 2.7.8.5), encoded by ECTW07793_RS10430.
- H2O + Phosphatidylglycerophosphate (dioctadecanoyl, n-C18:0) -> Phosphatidylglycerol (dioctadecanoyl, n-C18:0) + phosphate in the cytosol. phosphatidylglycerol phosphate phosphatase (n-C18:0) (EC 3.1.3.27), encoded by ECTW07793_RS04320 or ECTW07793_RS00420.
- CDP-1,2-dioctadecanoylglycerol + L-serine -> CMP + H+ + phosphatidylserine (dioctadecanoyl, n-C18:0) in the cytosol. Phosphatidylserine syntase (n-C18:0) (EC 2.7.8.8), encoded by ECTW07793_RS21020.
- H+ + phosphatidylserine (dioctadecanoyl, n-C18:0) -> CO2 + phosphatidylethanolamine (dioctadecanoyl, n-C18:0) in the cytosol. Phosphatidylserine decarboxylase (n-C18:0) (EC 4.1.1.65), encoded by ECTW07793_RS07840.
- 1-octadecanoyl-sn-glycerol 3-phosphate + Octadecanoyl-ACP (n-C18:0ACP) -> acyl carrier protein + 1,2-dioctadecanoyl-sn-glycerol 3-phosphate in the cytosol. 1-octadecanoyl-sn-glycerol 3-phosphate O-acyltransferase (n-C18:0) (EC 2.3.1.51), encoded by ECTW07793_RS18965.
- 1-octadecanoyl-sn-glycerol 3-phosphate + H2O -> Glycerol 3-phosphate + H+ + octadecanoate (n-C18:0) in the cytosol. Lysophospholipase L1 (2-acylglycerophosphotidate, n-C18:0) (EC 3.1.1.5), encoded by ECTW07793_RS14980.
- Glycerol 3-phosphate + cis-octadec-11-enoyl-[acyl-carrier protein] (n-C18:1) -> 1-octadec-11-enoyl-sn-glycerol 3-phosphate + acyl carrier protein in the cytosol. glycerol-3-phosphate acyltransferase (C18:1) (EC 2.3.1.15), encoded by ECTW07793_RS08525 or (ECTW07793_RS01270 and ECTW07793_RS18760).
- 1-octadec-11-enoyl-sn-glycerol 3-phosphate + cis-octadec-11-enoyl-[acyl-carrier protein] (n-C18:1) -> acyl carrier protein + 1,2-dioctadec-11-enoyl-sn-glycerol 3-phosphate in the cytosol. 1-octadec-7-enoyl-sn-glycerol 3-phosphate O-acyltransferase (n-C18:1) (EC 2.3.1.51), encoded by ECTW07793_RS18965.
- CTP + H+ + 1,2-dioctadec-11-enoyl-sn-glycerol 3-phosphate -> CDP-1,2-dioctadec-11-enoylglycerol + Diphosphate in the cytosol. CDP-diacylglycerol synthetase (n-C18:1) (EC 2.7.7.41), encoded by ECTW07793_RS05975.
- CDP-1,2-dioctadec-11-enoylglycerol + H2O -> CMP + 2 H+ + 1,2-dioctadec-11-enoyl-sn-glycerol 3-phosphate in the cytosol. CDP-Diacylglycerol pyrophostatase (n-C18:1) (EC 3.6.1.26), encoded by ECTW07793_RS09215.
- CDP-1,2-dioctadec-11-enoylglycerol + Glycerol 3-phosphate -> CMP + H+ + Phosphatidylglycerophosphate (dioctadec-11-enoyl, n-C18:1) in the cytosol. Phosphatidylglycerol synthase (n-C18:1) (EC 2.7.8.5), encoded by ECTW07793_RS10430.
- H2O + Phosphatidylglycerophosphate (dioctadec-11-enoyl, n-C18:1) -> Phosphatidylglycerol (dioctadec-11-enoyl, n-C18:1) + phosphate in the cytosol. phosphatidylglycerol phosphate phosphatase (n-C18:1) (EC 3.1.3.27), encoded by ECTW07793_RS04320 or ECTW07793_RS00420.
- CDP-1,2-dioctadec-11-enoylglycerol + L-serine -> CMP + H+ + phosphatidylserine (dioctadec-11-enoyl, n-C18:1) in the cytosol. Phosphatidylserine syntase (n-C18:1) (EC 2.7.8.8), encoded by ECTW07793_RS21020.
- H+ + phosphatidylserine (dioctadec-11-enoyl, n-C18:1) -> CO2 + phosphatidylethanolamine (dioctadec-11-enoyl, n-C18:1) in the cytosol. Phosphatidylserine decarboxylase (n-C18:1) (EC 4.1.1.65), encoded by ECTW07793_RS07840.
- 1-octadec-11-enoyl-sn-glycerol 3-phosphate + H2O -> Glycerol 3-phosphate + H+ + octadecenoate (n-C18:1) in the cytosol. Lysophospholipase L1 (2-acylglycerophosphotidate, n-C18:1) (EC 3.1.1.5), encoded by ECTW07793_RS14980.
- fa4coa,Anteiso-C15:0 CoA Anteisopentadecanoyl-CoA + Glycerol 3-phosphate + H+ -> 1-anteisopentadecanoyl-sn-glycerol 3-phosphate (12-methyl-tetradecanoyl, anteiso-C15) + CoA in the cytosol. anteisopentadecanoyl-glycerol-3-phosphate O-acyltransferase (EC 2.3.1.15), encoded by ECTW07793_RS08525 or (ECTW07793_RS01270 and ECTW07793_RS18760).
- 1-anteisopentadecanoyl-sn-glycerol 3-phosphate (12-methyl-tetradecanoyl, anteiso-C15) + fa4coa,Anteiso-C15:0 CoA Anteisopentadecanoyl-CoA -> CoA + H+ + 1,2-dianteisopentadecanoyl-sn-glycerol 3-phosphate (12-methyl-tetradecanoyl, anteiso-C15) in the cytosol. anteisopentadecanoyl-1-acylglycerol-3-phosphate O-acyltransferase (EC 2.3.1.51), encoded by ECTW07793_RS18965.
- CTP + H+ + 1,2-dianteisopentadecanoyl-sn-glycerol 3-phosphate (12-methyl-tetradecanoyl, anteiso-C15) -> CDP-1,2-dianteisopentadecanoylglycerol (12-methyl-tetradecanoyl, anteiso-C15) + Diphosphate in the cytosol. anteisopentadecanoyl-phosphatidate cytidylyltransferase (EC 2.7.7.41), encoded by ECTW07793_RS05975.
- CDP-1,2-dianteisopentadecanoylglycerol (12-methyl-tetradecanoyl, anteiso-C15) + Glycerol 3-phosphate -> CMP + H+ + Phosphatidylglycerophosphate (12-methyl-tetradecanoyl, anteiso-C15) in the cytosol. anteisopentadecanoyl-CDPdiacylglycerolsn-glycerol-3-phosphate 3-phosphatidyltransferase (EC 2.7.8.5), encoded by ECTW07793_RS10430.
- H2O + Phosphatidylglycerophosphate (12-methyl-tetradecanoyl, anteiso-C15) -> Phosphatidylglycerol (12-methyl-tetradecanoyl, anteiso-C15) + phosphate in the cytosol. anteisopentadecanoyl-Phosphatidylglycerophosphate phosphohydrolase (EC 3.1.3.27), encoded by ECTW07793_RS04320 or ECTW07793_RS00420.
- CDP-1,2-dianteisopentadecanoylglycerol (12-methyl-tetradecanoyl, anteiso-C15) + L-serine -> CMP + H+ + Phosphatidylserine (12-methyl-tetradecanoyl, anteiso-C15) in the cytosol. anteisopentadecanoyl-CDPdiacylglycerol-serine O-phosphatidyltransferase (EC 2.7.8.8), encoded by ECTW07793_RS21020.
- H+ + Phosphatidylserine (12-methyl-tetradecanoyl, anteiso-C15) -> CO2 + Phosphatidylethanolamine (12-methyl-tetradecanoyl, anteiso-C15) in the cytosol. anteisopentadecanoyl-phosphatidylserine decarboxylase (EC 4.1.1.65), encoded by ECTW07793_RS07840.
- fa12coa,Anteiso-C17:0 CoA Anteisoheptadecanoyl-CoA + Glycerol 3-phosphate -> 1-anteisoheptadecanoyl-sn-glycerol 3-phosphate (14-methyl-hexadecanoyl, anteiso-C17) + CoA in the cytosol. anteisoheptadecanoyl-glycerol-3-phosphate O-acyltransferase (EC 2.3.1.15), encoded by ECTW07793_RS08525 or (ECTW07793_RS01270 and ECTW07793_RS18760).
- 1-anteisoheptadecanoyl-sn-glycerol 3-phosphate (14-methyl-hexadecanoyl, anteiso-C17) + fa12coa,Anteiso-C17:0 CoA Anteisoheptadecanoyl-CoA -> CoA + 1,2-dianteisoheptadecanoyl-sn-glycerol 3-phosphate (14-methyl-hexadecanoyl, anteiso-C17) in the cytosol. anteisoheptadecanoyl-1-acylglycerol-3-phosphate O-acyltransferase (EC 2.3.1.51), encoded by ECTW07793_RS18965.
- CTP + H+ + 1,2-dianteisoheptadecanoyl-sn-glycerol 3-phosphate (14-methyl-hexadecanoyl, anteiso-C17) -> CDP-1,2-dianteisoheptadecanoylglycerol (14-methyl-hexadecanoyl, anteiso-C17) + Diphosphate in the cytosol. anteisoheptadecanoyl-phosphatidate cytidylyltransferase (EC 2.7.7.41), encoded by ECTW07793_RS05975.
- CDP-1,2-dianteisoheptadecanoylglycerol (14-methyl-hexadecanoyl, anteiso-C17) + Glycerol 3-phosphate -> CMP + H+ + Phosphatidylglycerophosphate (14-methyl-hexadecanoyl, anteiso-C17) in the cytosol. anteisoheptadecanoyl-CDPdiacylglycerolsn-glycerol-3-phosphate 3-phosphatidyltransferase (EC 2.7.8.5), encoded by ECTW07793_RS10430.